One subsystem of SRR9220558.asm1 (Gibbons-Lab/2021_microbiome_course_data), a genome-scale metabolic model of an organism or community that the file does not name: 150 reactions and 124 genes.
The model file names no subsystems; reactions are grouped by the subsystem or pathway that their identifiers have in BiGG, VMH, KEGG or MetaCyc, so a group may be only a fragment of its pathway.

1. 2',3'-cyclic-nucleotide phosphodiesterase (UMP) (periplasm), EC 3.1.4.16
   2',3'-Cyclic UMP + H2O → 3 UMP + H+  (periplasm)
   Genes: k141_179_55

2. 3'-nucleotidase (UMP) (periplasm), EC 3.1.3.6
   3 UMP + H2O → Phosphate + Uridine  (periplasm)
   Genes: k141_179_55 or k141_231_130

3. 2',3'-cyclic-nucleotide phosphodiesterase (CMP) (periplasm), EC 3.1.4.16
   2',3'-Cyclic CMP + H2O → 3 CMP + H+  (periplasm)
   Genes: k141_179_55

4. 3'-nucleotidase (CMP) (periplasm), EC 3.1.3.6
   3 CMP + H2O → Cytidine + Phosphate  (periplasm)
   Genes: k141_145_255 or k141_179_55 or k141_231_130

5. 2',3'-cyclic-nucleotide phosphodiesterase (AMP) (periplasm), EC 3.1.4.16
   2',3'-Cyclic AMP + H2O → 3 AMP + H+  (periplasm)
   Genes: k141_179_55

6. 3'-nucleotidase (AMP) (periplasm), EC 3.1.3.6
   3 AMP + H2O → Adenosine + Phosphate  (periplasm)
   Genes: k141_145_255 or k141_179_55 or k141_231_130

7. 2',3'-cyclic-nucleotide phosphodiesterase (GMP) (periplasm), EC 3.1.4.16
   2',3'-Cyclic GMP + H2O → Guanosine 3 phosphate + H+  (periplasm)
   Genes: k141_179_55

8. 3'-nucleotidase (GMP) (periplasm), EC 3.1.3.6
   Guanosine 3 phosphate + H2O → Guanosine + Phosphate  (periplasm)
   Genes: k141_179_55 or k141_231_130

9. Adenylate kinase, EC 2.7.4.3
   AMP + ATP ⇌ 2 ADP  (cytosol)
   Genes: k141_231_39

10. Adentylate kinase (GTP), EC 2.7.4.10, 2.7.4.4
   AMP + GTP ⇌ ADP + GDP  (cytosol)
   Genes: k141_231_39

11. Adenylate cyclase, EC 4.6.1.1
   ATP → CAMP + Diphosphate  (cytosol)
   Genes: k141_146_4 or k141_223_44

12. 3',5'-cyclic-nucleotide phosphodiesterase, EC 3.1.4.17, 3.1.4.53
   CAMP + H2O → AMP + H+  (cytosol)
   Genes: k141_150_25 or k141_23_5

13. AMP nucleosidase, EC 3.2.2.4
   AMP + H2O → Adenine + Alpha-D-Ribose 5-phosphate  (cytosol)
   Genes: k141_269_376

14. Adenine deaminase, EC 3.5.4.2
   Adenine + H2O + H+ → Hypoxanthine + Ammonium  (cytosol)
   Genes: k141_142_7

15. Hypoxanthine dehydrogenase, EC 1.17.1.4
   H2O + Hypoxanthine + NAD+ → H+ + NADH + Xanthine  (cytosol)
   Genes: k141_145_104 or k141_145_110 or k141_145_117 or k141_145_119 or (k141_145_105 and k141_145_117) or (k141_145_117 and k141_145_119) or (k141_145_118 and k141_145_119) or (k141_145_118 and k141_282_123) or (k141_145_117 and k141_145_118 and k141_145_119)

16. Purine-nucleoside phosphorylase (Xanthosine), EC 2.4.2.-, 2.4.2.1
   Phosphate + Xanthosine ⇌ Alpha-D-Ribose 1-phosphate + Xanthine  (cytosol)
   Genes: k141_240_219

17. Purine-nucleoside phosphorylase (Adenosine), EC 2.4.2.1
   Adenosine + Phosphate ⇌ Adenine + Alpha-D-Ribose 1-phosphate  (cytosol)
   Genes: k141_240_219

18. Adenine phosphoribosyltransferase, EC 2.4.2.7, 2.4.2.8
   Adenine + 5-Phospho-alpha-D-ribose 1-diphosphate → AMP + Diphosphate  (cytosol)
   Genes: k141_231_44 or k141_240_76

19. Purine-nucleoside phosphorylase (Deoxyadenosine), EC 2.4.2.1
   Deoxyadenosine + Phosphate ⇌ 2-Deoxy-D-ribose 1-phosphate + Adenine  (cytosol)
   Genes: k141_240_219

20. Deoxyuridine phosphorylase, EC 2.4.2.1, 2.4.2.2, 2.4.2.3, 2.4.2.4
   Deoxyuridine + Phosphate ⇌ 2-Deoxy-D-ribose 1-phosphate + Uracil  (cytosol)
   Genes: k141_223_18 or k141_240_219 or k141_240_221

21. Purine-nucleoside phosphorylase (Deoxyguanosine), EC 2.4.2.1, 2.4.2.4
   Deoxyguanosine + Phosphate ⇌ 2-Deoxy-D-ribose 1-phosphate + Guanine  (cytosol)
   Genes: k141_240_219

22. Purine-nucleoside phosphorylase (Deoxyinosine), EC 2.4.2.1, 2.4.2.4
   Deoxyinosine + Phosphate ⇌ 2-Deoxy-D-ribose 1-phosphate + Hypoxanthine  (cytosol)
   Genes: k141_240_219

23. Thymidine phosphorylase, EC 2.4.2.2, 2.4.2.4
   Phosphate + Thymidine ⇌ 2-Deoxy-D-ribose 1-phosphate + Thymine  (cytosol)
   Genes: k141_240_221

24. Hypoxanthine phosphoribosyltransferase (Hypoxanthine), EC 2.4.2.8
   Hypoxanthine + 5-Phospho-alpha-D-ribose 1-diphosphate → IMP + Diphosphate  (cytosol)
   Genes: k141_240_76 or k141_282_55

25. 5'-nucleotidase (IMP), EC 3.1.3.5, 3.1.3.99
   H2O + IMP → Inosine + Phosphate  (cytosol)
   Genes: k141_145_255 or k141_212_111 or k141_231_33 or k141_29_158

26. Inosine hydrolase, EC 3.2.2.1, 3.2.2.2, 3.2.2.8
   H2O + Inosine → Hypoxanthine + D-Ribose  (cytosol)
   Genes: k141_240_168 or k141_258_69 or k141_95_89

27. Purine-nucleoside phosphorylase (Inosine), EC 2.4.2.1, 2.4.2.15
   Inosine + Phosphate ⇌ Hypoxanthine + Alpha-D-Ribose 1-phosphate  (cytosol)
   Genes: k141_240_219

28. Purine-nucleoside phosphorylase (Guanosine), EC 2.4.2.1, 2.4.2.15
   Guanosine + Phosphate ⇌ Guanine + Alpha-D-Ribose 1-phosphate  (cytosol)
   Genes: k141_240_219

29. Guanine deaminase, EC 3.5.4.3
   Guanine + H2O + H+ → Ammonium + Xanthine  (cytosol)
   Genes: k141_145_102 or k141_3_111

30. Xanthine dehydrogenase, EC 1.17.1.4
   H2O + NAD+ + Xanthine → H+ + NADH + Urate  (cytosol)
   Genes: k141_145_104 or k141_145_110 or k141_145_117 or k141_282_125 or (k141_145_105 and k141_145_117) or (k141_145_117 and k141_145_119) or (k141_145_118 and k141_145_119) or (k141_145_118 and k141_282_123) or (k141_145_117 and k141_145_118 and k141_145_119)

31. Xanthine phosphoribosyltransferase, EC 2.4.2.22, 2.4.2.8
   5-Phospho-alpha-D-ribose 1-diphosphate + Xanthine → Diphosphate + Xanthosine 5'-phosphate  (cytosol)
   Genes: k141_240_76 or k141_282_55

32. 5'-nucleotidase (XMP), EC 3.1.3.5
   H2O + Xanthosine 5'-phosphate → Phosphate + Xanthosine  (cytosol)
   Genes: k141_145_255 or k141_179_55 or k141_212_111 or k141_231_33

33. Xanthosine hydrolase, EC 3.2.2.1
   H2O + Xanthosine → D-Ribose + Xanthine  (cytosol)
   Genes: k141_240_168 or k141_258_69 or k141_95_89

34. Guanine phosphoribosyltransferase, EC 2.4.2.22, 2.4.2.7, 2.4.2.8
   Guanine + 5-Phospho-alpha-D-ribose 1-diphosphate → GMP + Diphosphate  (cytosol)
   Genes: k141_231_44 or k141_240_76 or k141_282_55

35. Guanylate kinase (GMP:ATP), EC 2.7.4.8
   ATP + GMP ⇌ ADP + GDP  (cytosol)
   Genes: k141_121_9

36. 5'-nucleotidase (GMP), EC 3.1.3.5
   GMP + H2O → Guanosine + Phosphate  (cytosol)
   Genes: k141_145_255 or k141_179_55 or k141_212_111 or k141_231_33 or k141_258_82 or k141_282_64 or k141_29_158

37. Guanosine kinase, EC 2.7.1.73
   ATP + Guanosine → ADP + GMP + H+  (cytosol)
   Genes: k141_231_36

38. Pyrimidine-nucleoside phosphorylase (uracil), EC 2.4.2.2, 2.4.2.3
   Phosphate + Uridine ⇌ Alpha-D-Ribose 1-phosphate + Uracil  (cytosol)
   Genes: k141_223_18 or k141_240_221

39. Dihydrouracil dehydrogenase (NAD), EC 1.3.1.1
   5,6-dihydrouracil + NAD+ ⇌ H+ + NADH + Uracil  (cytosol)
   Genes: k141_95_104 or k141_95_105 or (k141_95_104 and k141_95_105)

40. Pyrimidine oxygenase
   H+ + NADH + O2 + Uracil → NAD+ + Ureidoacrylate peracid  (cytosol)
   Genes: k141_216_69 or (k141_216_64 and k141_216_69)

41. Peroxyureidoacrylate hydrolase, EC 3.5.1.110
   H2O + Ureidoacrylate peracid → Carbamate + H+ + Peroxyaminoacrylate  (cytosol)
   Genes: k141_216_65

42. Carbamate deaminase, EC 3.5.1.110, 4.2.1.104
   Carbamate + 2 H+ → CO2 + Ammonium  (cytosol)
   Genes: none (spontaneous)

43. Peroxyaminoacrylate reductase
   NADH + Peroxyaminoacrylate → 3-Aminoacrylate + H2O + NAD+  (cytosol)
   Genes: k141_216_66

44. 3-aminoacrylate hydrolase, EC 3.5.1.-
   3-Aminoacrylate + H2O + H+ → Malonate semialdehyde + Ammonium  (cytosol)
   Genes: k141_216_67

45. Uracil phosphoribosyltransferase, EC 2.4.2.9
   5-Phospho-alpha-D-ribose 1-diphosphate + Uracil → Diphosphate + UMP  (cytosol)
   Genes: k141_189_10

46. 5'-nucleotidase (UMP), EC 3.1.3.5
   H2O + UMP → Phosphate + Uridine  (cytosol)
   Genes: k141_145_255 or k141_179_55 or k141_212_111 or k141_231_33 or k141_240_230 or k141_258_82

47. Uridine kinase  ATPUridine, EC 2.7.1.213, 2.7.1.48
   ATP + Uridine → ADP + H+ + UMP  (cytosol)
   Genes: k141_151_2

48. UMP kinase, EC 2.7.4.14, 2.7.4.22, 2.7.4.4
   ATP + UMP ⇌ ADP + UDP  (cytosol)
   Genes: k141_240_32 or k141_240_67 or k141_272_112 or (k141_240_32 and k141_272_112)

49. Uridine kinase (GTP:Uridine), EC 2.7.1.48
   GTP + Uridine → GDP + H+ + UMP  (cytosol)
   Genes: k141_151_2

50. Insosine kinase, EC 2.7.1.73
   ATP + Inosine → ADP + H+ + IMP  (cytosol)
   Genes: k141_231_36

51. Ap4A synthetase, EC 2.7.7
   2 ATP + H+ → P1,P4-Bis(5'-adenosyl) tetraphosphate + Diphosphate  (cytosol)
   Genes: k141_101_121 or k141_145_95

52. Ap4A hydrolase, EC 3.6.1.41
   P1,P4-Bis(5'-adenosyl) tetraphosphate + H2O → 2 ADP + 2 H+  (cytosol)
   Genes: k141_240_148

53. ATP amine hydrolysis (spontaneous), EC 3.5.4.17, 3.5.4.18
   ATP + H2O + H+ → ITP + Ammonium  (cytosol)
   Genes: none (spontaneous)

54. Adentylate kinase (ITP)
   AMP + ITP ⇌ ADP + IDP  (cytosol)
   Genes: k141_231_39

55. Nucleoside-triphosphatase (ITP), EC 3.6.1.5
   H2O + ITP → H+ + IDP + Phosphate  (cytosol)
   Genes: k141_101_152 or k141_240_204

56. Nucleoside triphosphate pyrophosphorylase (itp), EC 3.6.1.-, 3.6.1.8, 3.6.1.9
   H2O + ITP → H+ + IMP + Diphosphate  (cytosol)
   Genes: k141_145_215 or k141_145_24

57. Cytosine deaminase, EC 3.5.4.1
   Cytosine + H2O + H+ → Ammonium + Uracil  (cytosol)
   Genes: k141_231_169 or k141_3_111

58. Cytidylate kinase (CMP), EC 2.7.4.14, 2.7.4.25
   ATP + CMP ⇌ ADP + CDP  (cytosol)
   Genes: k141_240_67 or k141_272_112

59. CDP phosphohydrolase, EC 3.6.1.5, 3.6.1.6
   CDP + H2O → CMP + H+ + Phosphate  (cytosol)
   Genes: k141_121_40

60. Nucleoside-diphosphate kinase (ATP:CDP), EC 2.7.4.6
   ATP + CDP ⇌ ADP + CTP  (cytosol)
   Genes: k141_231_39 or k141_269_65 or k141_3_70

61. Nucleoside-triphosphatase (CTP), EC 3.6.1.15, 3.6.1.5
   CTP + H2O → CDP + H+ + Phosphate  (cytosol)
   Genes: k141_101_152 or k141_121_14

62. Pyruvate kinase(4), EC 2.7.1.40
   CDP + H+ + Phosphoenolpyruvate → CTP + Pyruvate  (cytosol)
   Genes: k141_269_246 or k141_269_65

63. Nucleoside triphosphate pyrophosphorylase (ctp), EC 3.6.1.65, 3.6.1.8, 3.6.1.9
   CTP + H2O → CMP + H+ + Diphosphate  (cytosol)
   Genes: k141_145_215 or k141_269_148

64. Ribonucleoside triphosphate reductase  CTP, EC 1.17.4.2
   CTP + Reduced thioredoxin → DCTP + H2O + Oxidized thioredoxin  (cytosol)
   Genes: k141_179_35 or k141_223_65

65. DCTP deaminase, EC 3.5.4.13
   DCTP + H2O + H+ → DUTP + Ammonium  (cytosol)
   Genes: k141_151_3

66. DUTP diphosphatase, EC 3.6.1.-, 3.6.1.23, 3.6.1.9
   DUTP + H2O → DUMP + H+ + Diphosphate  (cytosol)
   Genes: k141_121_17 or k141_145_215 or k141_189_222

67. 5'-nucleotidase (dUMP), EC 3.1.3.5, 3.1.3.89
   DUMP + H2O → Deoxyuridine + Phosphate  (cytosol)
   Genes: k141_145_255 or k141_179_55 or k141_189_184 or k141_240_230 or k141_282_64

68. Deoxyuridine kinase (ATP:Deoxyuridine), EC 2.7.1.145, 2.7.1.21
   ATP + Deoxyuridine → ADP + DUMP + H+  (cytosol)
   Genes: k141_122_7

69. Thymidylate synthase, EC 2.1.1.45
   DUMP + 5,10-Methylenetetrahydrofolate → 7,8-Dihydrofolate + DTMP  (cytosol)
   Genes: k141_145_174

70. DTMP kinase, EC 2.7.4.12, 2.7.4.13, 2.7.4.9
   ATP + DTMP ⇌ ADP + DTDP  (cytosol)
   Genes: k141_89_3

71. Nucleoside-diphosphate kinase (ATP:dTDP), EC 2.7.4.6
   ATP + DTDP ⇌ ADP + DTTP  (cytosol)
   Genes: k141_231_39 or k141_3_70

72. Nucleoside triphosphate pyrophosphorylase (dttp), EC 3.6.1.19, 3.6.1.9
   DTTP + H2O → DTMP + H+ + Diphosphate  (cytosol)
   Genes: k141_145_215 or k141_150_224 or k141_189_222

73. 5'-nucleotidase (dTMP), EC 3.1.3.35, 3.1.3.5, 3.1.3.89
   DTMP + H2O → Phosphate + Thymidine  (cytosol)
   Genes: k141_145_255 or k141_179_55 or k141_189_184 or k141_212_111 or k141_240_230 or k141_282_64

74. Thymidine kinase (ATP:thymidine), EC 2.7.1.145, 2.7.1.21
   ATP + Thymidine → ADP + DTMP + H+  (cytosol)
   Genes: k141_122_7

75. RE2954
   DTDP + H+ + Phosphoenolpyruvate → DTTP + Pyruvate  (cytosol)
   Genes: k141_269_246

76. Uridylate kinase (dUMP), EC 2.7.4.13, 2.7.4.4, 2.7.4.9
   ATP + DUMP ⇌ ADP + DUDP  (cytosol)
   Genes: k141_240_32 or k141_272_112 or k141_89_3

77. Nucleoside-diphosphate kinase (ATP:dUDP), EC 2.7.4.6
   ATP + DUDP ⇌ ADP + DUTP  (cytosol)
   Genes: k141_231_39 or k141_3_70

78. Nucleoside-diphosphate kinase (ATP:dCDP), EC 2.7.4.6
   ATP + DCDP ⇌ ADP + DCTP  (cytosol)
   Genes: k141_231_39 or k141_3_70

79. Nucleoside triphosphate pyrophosphorylase (dctp), EC 3.6.1.12, 3.6.1.65, 3.6.1.9
   DCTP + H2O → DCMP + H+ + Diphosphate  (cytosol)
   Genes: k141_145_215 or k141_189_222 or k141_269_148

80. Cytidylate kinase (dCMP), EC 2.7.4.13, 2.7.4.14, 2.7.4.25
   ATP + DCMP ⇌ ADP + DCDP  (cytosol)
   Genes: k141_272_112

81. 5'-nucleotidase (dCMP), EC 3.1.3.5, 3.1.3.89
   DCMP + H2O → Deoxycytidine + Phosphate  (cytosol)
   Genes: k141_145_255 or k141_179_55 or k141_189_184 or k141_212_111 or k141_282_64

82. Deoxycytidine deaminase, EC 3.5.4.5
   Deoxycytidine + H2O + H+ → Deoxyuridine + Ammonium  (cytosol)
   Genes: k141_95_108

83. Ribonucleoside-triphosphate reductase (CTP) (flavodoxin)
   CTP + Flavodoxin (reduced) - obsolete → DCTP + Flavodoxin (oxidized) - obsolete + H2O  (cytosol)
   Genes: (k141_145_90 and k141_179_35) or (k141_179_35 and k141_258_91) or (k141_145_90 and k141_179_35 and k141_179_36 and k141_212_91) or (k141_179_35 and k141_179_36 and k141_212_91 and k141_258_91)

84. Ribonucleoside-diphosphate reductase (CDP), EC 1.17.4.1
   CDP + Reduced thioredoxin → DCDP + H2O + Oxidized thioredoxin  (cytosol)
   Genes: k141_223_65 or k141_51_6 or (k141_145_320 and k141_145_321) or (k141_223_65 and k141_95_18) or (k141_231_14 and k141_95_18) or (k141_51_6 and k141_95_18) or (k141_95_17 and k141_95_18) or (k141_145_320 and k141_145_321 and k141_145_322) or (k141_223_65 and k141_95_17 and k141_95_18) or (k141_51_6 and k141_95_17 and k141_95_18)

85. Ribonucleoside-diphosphate reductase (CDP) (glutaredoxin)
   CDP + Glutaredoxin (reduced) → DCDP + Glutaredoxin (oxidized) + H2O  (cytosol)
   Genes: k141_269_44 or (k141_121_44 and k141_145_320 and k141_145_321) or (k141_145_320 and k141_145_321 and k141_216_22) or (k141_145_320 and k141_145_321 and k141_269_44) or (k141_145_320 and k141_145_321 and k141_272_50)

86. Diguanylate cyclase
   2 GTP → Cyclic diguanosine monophosphate + 2 Diphosphate  (cytosol)
   Genes: k141_137_11 or k141_137_25 or k141_137_32 or k141_137_33 or k141_231_128 or k141_23_4 or k141_24_113 or k141_24_69 or k141_269_173 or k141_269_174 or k141_269_181 or k141_269_341 or k141_95_182

87. GTP diphosphohydrolase, EC 3.6.1.5
   GTP + 2 H2O → GMP + 2 H+ + 2 Phosphate  (cytosol)
   Genes: k141_121_7

88. GTP amine hydrolysis (spontaneous)
   GTP + H2O + H+ → Ammonium + XTP  (cytosol)
   Genes: none (spontaneous)

89. Nucleoside triphosphate pyrophosphorylase (xtp), EC 3.6.1.-, 3.6.1.66
   H2O + XTP → H+ + Diphosphate + Xanthosine 5'-phosphate  (cytosol)
   Genes: k141_145_215 or k141_145_24

90. Guanylate cyclase, EC 4.6.1.1, 4.6.1.2
   GTP → 3',5'-Cyclic GMP + Diphosphate  (cytosol)
   Genes: k141_240_353 or k141_24_113 or k141_24_69

91. 3',5'-cyclic-nucleotide phosphodiesterase, EC 3.1.4.17, 3.1.4.35
   3',5'-Cyclic GMP + H2O → GMP + H+  (cytosol)
   Genes: k141_23_5 or k141_24_113 or k141_269_203 or k141_95_182

92. Linear diguanylate phosphodiesterase
   5-Phosphoguanylyl(3->5)guanosine + H2O → 2 GMP + H+  (cytosol)
   Genes: k141_24_113

93. Nucleoside diphosphatase  GDP, EC 3.6.1.42, 3.6.1.5, 3.6.1.6
   GDP + H2O → GMP + H+ + Phosphate  (cytosol)
   Genes: k141_121_40 or k141_25_12

94. Nucleoside diphosphatase  UDP, EC 3.1.3.2, 3.6.1.5, 3.6.1.6, 3.6.1.9
   H2O + UDP → H+ + Phosphate + UMP  (cytosol)
   Genes: k141_121_40

95. Nucleoside-diphosphate kinase (ATP:GDP), EC 2.7.4.6
   ATP + GDP ⇌ ADP + GTP  (cytosol)
   Genes: k141_231_39 or k141_269_65 or k141_3_70

96. Nucleoside-diphosphate kinase (ATP:UDP), EC 2.7.4.6
   ATP + UDP ⇌ ADP + UTP  (cytosol)
   Genes: k141_231_39 or k141_3_70

97. Nucleoside triphosphate pyrophosphorylase (utp), EC 3.6.1.8, 3.6.1.9
   H2O + UTP → H+ + Diphosphate + UMP  (cytosol)
   Genes: k141_145_215 or k141_150_224

98. Ribonucleoside triphosphate reductase  UTP, EC 1.17.4.2
   Reduced thioredoxin + UTP → DUTP + H2O + Oxidized thioredoxin  (cytosol)
   Genes: k141_179_35 or k141_223_65

99. Ribonucleoside-triphosphate reductase (UTP) (flavodoxin)
   Flavodoxin (reduced) - obsolete + UTP → DUTP + Flavodoxin (oxidized) - obsolete + H2O  (cytosol)
   Genes: (k141_145_90 and k141_179_35) or (k141_179_35 and k141_258_91) or (k141_145_90 and k141_179_35 and k141_179_36 and k141_212_91) or (k141_179_35 and k141_179_36 and k141_212_91 and k141_258_91)

100. Nicotinate-nucleotide adenylyltransferase, EC 2.7.7.1, 2.7.7.18
   ATP + H+ + Nicotinate D-ribonucleotide ⇌ Deamino-NAD+ + Diphosphate  (cytosol)
   Genes: k141_258_57

101. 5'-nucleotidase (XMP), EC 3.1.3.5
   H2O + Xanthosine 5'-phosphate → Phosphate + Xanthosine  (periplasm)
   Genes: k141_101_50 or k141_231_33

102. 5'-nucleotidase (IMP), EC 3.1.3.5, 3.1.3.99
   H2O + IMP → Inosine + Phosphate  (periplasm)
   Genes: k141_101_50 or k141_231_33

103. 5'-nucleotidase (dIMP) (periplasm)
   DIMP C10H12N4O7P + H2O → Deoxyinosine + Phosphate  (periplasm)
   Genes: k141_101_50 or k141_231_33

104. 5'-nucleotidase (dUMP), EC 3.1.3.5, 3.1.3.89
   DUMP + H2O → Deoxyuridine + Phosphate  (periplasm)
   Genes: k141_101_50 or k141_231_33

105. 5'-nucleotidase (UMP), EC 3.1.3.5
   H2O + UMP → Phosphate + Uridine  (periplasm)
   Genes: k141_101_50 or k141_231_130 or k141_231_33

106. 5'-nucleotidase (dCMP), EC 3.1.3.5, 3.1.3.89
   DCMP + H2O → Deoxycytidine + Phosphate  (periplasm)
   Genes: k141_101_50 or k141_231_33

107. 5'-nucleotidase (CMP), EC 3.1.3.5, 3.1.3.91
   CMP + H2O → Cytidine + Phosphate  (cytosol)
   Genes: k141_145_255 or k141_179_55 or k141_212_111 or k141_231_33 or k141_258_82

108. Cytidine deaminase, EC 3.5.4.5
   Cytidine + H2O + H+ → Ammonium + Uridine  (cytosol)
   Genes: k141_95_108

109. ATP:cytidine 5'-phosphotransferase, EC 2.7.1.213, 2.7.1.48
   ATP + Cytidine → ADP + CMP + H+  (cytosol)
   Genes: k141_151_2

110. Cytidine kinase (GTP), EC 2.7.1.213, 2.7.1.48
   Cytidine + GTP → CMP + GDP + H+  (cytosol)
   Genes: k141_151_2

111. 5'-nucleotidase (CMP), EC 3.1.3.5, 3.1.3.91
   CMP + H2O → Cytidine + Phosphate  (periplasm)
   Genes: k141_101_50 or k141_231_130 or k141_231_33

112. 5'-nucleotidase (dTMP), EC 3.1.3.35, 3.1.3.5, 3.1.3.89
   DTMP + H2O → Phosphate + Thymidine  (periplasm)
   Genes: k141_101_50 or k141_231_33

113. 5'-nucleotidase (dAMP), EC 3.1.3.5, 3.1.3.89
   DAMP + H2O → Deoxyadenosine + Phosphate  (periplasm)
   Genes: k141_101_50 or k141_231_33

114. 5'-nucleotidase (AMP), EC 3.1.3.5
   AMP + H2O → Adenosine + Phosphate  (cytosol)
   Genes: k141_145_255 or k141_179_55 or k141_212_111 or k141_231_33 or k141_258_82 or k141_282_64 or k141_29_158

115. Adenosine deaminase, EC 3.5.4.4
   Adenosine + H2O + H+ → Inosine + Ammonium  (cytosol)
   Genes: k141_269_12 or k141_3_111

116. Adenosine kinase, EC 2.7.1.20, 2.7.1.74
   Adenosine + ATP → ADP + AMP + H+  (cytosol)
   Genes: k141_189_127 or k141_231_39 or k141_269_160

117. 5'-nucleotidase (AMP), EC 3.1.3.5
   AMP + H2O → Adenosine + Phosphate  (periplasm)
   Genes: k141_101_50 or k141_231_130 or k141_231_33

118. 5'-nucleotidase (dGMP), EC 3.1.3.5, 3.1.3.89
   DGMP + H2O → Deoxyguanosine + Phosphate  (periplasm)
   Genes: k141_101_50 or k141_231_33

119. 5'-nucleotidase (GMP), EC 3.1.3.5
   GMP + H2O → Guanosine + Phosphate  (periplasm)
   Genes: k141_101_50 or k141_231_130 or k141_231_33

120. Nucleoside-triphosphatase (GTP), EC 3.6.1.15, 3.6.1.5, 3.6.5.1, 3.6.5.2, 3.6.5.3, 3.6.5.4, 3.6.5.5, 3.6.5.6
   GTP + H2O → GDP + H+ + Phosphate  (cytosol)
   Genes: k141_101_152 or k141_101_161 or k141_145_273 or k141_145_66 or k141_240_262 or k141_29_212 or k141_87_46 or k141_95_77 or (k141_145_24 and k141_29_212 and k141_40_4)

121. Nucleoside-triphosphatase (GTP) (periplasm), EC 3.6.1.15, 3.6.1.5, 3.6.5.1, 3.6.5.2, 3.6.5.3, 3.6.5.4, 3.6.5.5, 3.6.5.6
   GTP + H2O → GDP + H+ + Phosphate  (periplasm)
   Genes: k141_216_87

122. Nucleoside triphosphate pyrophosphorylase (gtp), EC 3.6.1.-, 3.6.1.8, 3.6.1.9
   GTP + H2O → GMP + H+ + Diphosphate  (cytosol)
   Genes: k141_145_215 or k141_240_100 or (k141_145_320 and k141_145_321)

123. Nucleoside triphosphate pyrophosphorylase (atp), EC 3.6.1.8, 3.6.1.9
   ATP + H2O → AMP + H+ + Diphosphate  (cytosol)
   Genes: k141_145_215 or k141_272_107

124. Nucleoside triphosphate tripolyhydrolase
   GTP + H2O → Guanosine + Inorganic triphosphate  (cytosol)
   Genes: k141_240_41

125. Pyruvate kinase(2), EC 2.7.1.40
   H+ + Phosphoenolpyruvate + UDP → Pyruvate + UTP  (cytosol)
   Genes: k141_269_246 or k141_269_65

126. Pyruvate kinase(3), EC 2.7.1.40
   GDP + H+ + Phosphoenolpyruvate → GTP + Pyruvate  (cytosol)
   Genes: k141_269_246 or k141_269_65

127. Ribonucleoside-diphosphate reductase (ADP), EC 1.17.4.1
   ADP + Reduced thioredoxin → DADP + H2O + Oxidized thioredoxin  (cytosol)
   Genes: k141_223_65 or k141_51_6 or (k141_145_320 and k141_145_321) or (k141_223_65 and k141_95_18) or (k141_231_14 and k141_95_18) or (k141_51_6 and k141_95_18) or (k141_95_17 and k141_95_18) or (k141_145_320 and k141_145_321 and k141_145_322) or (k141_223_65 and k141_95_17 and k141_95_18) or (k141_51_6 and k141_95_17 and k141_95_18)

128. Deoxyadenylate kinase, EC 2.7.4.11, 2.7.4.13, 2.7.4.3
   ATP + DAMP ⇌ ADP + DADP  (cytosol)
   Genes: k141_231_39

129. Nucleoside-diphosphate kinase (ATP:dADP), EC 2.7.4.6
   ATP + DADP ⇌ ADP + DATP  (cytosol)
   Genes: k141_231_39 or k141_3_70

130. DATP amine hydrolysis (spontaneous)
   DATP + H2O + H+ → DITP(4-) + Ammonium  (cytosol)
   Genes: none (spontaneous)

131. Nucleoside-triphosphatase (dITP)
   DITP(4-) + H2O → DIDP; 2'-deoxyinosine-5'-diphosphate(3-) + H+ + Phosphate  (cytosol)
   Genes: k141_145_24 or k141_240_204

132. Nucleoside triphosphate pyrophosphorylase (ditp), EC 3.6.1.-, 3.6.1.66
   DITP(4-) + H2O → DIMP C10H12N4O7P + H+ + Diphosphate  (cytosol)
   Genes: k141_145_215 or k141_145_24

133. 5'-nucleotidase (dIMP)
   DIMP C10H12N4O7P + H2O → Deoxyinosine + Phosphate  (cytosol)
   Genes: k141_145_255 or k141_189_184 or k141_282_64 or k141_29_158

134. Nucleoside triphosphate pyrophosphorylase (datp), EC 3.6.1.19, 3.6.1.9
   DATP + H2O → DAMP + H+ + Diphosphate  (cytosol)
   Genes: k141_145_215 or k141_269_257

135. 5'-nucleotidase (dAMP), EC 3.1.3.5, 3.1.3.89
   DAMP + H2O → Deoxyadenosine + Phosphate  (cytosol)
   Genes: k141_145_255 or k141_179_55 or k141_189_184 or k141_212_111 or k141_282_64

136. Deoxyadenosine deaminase, EC 3.5.4.4
   Deoxyadenosine + H2O + H+ → Deoxyinosine + Ammonium  (cytosol)
   Genes: k141_269_12 or k141_3_111

137. Ribonucleoside-diphosphate reductase (ADP) (glutaredoxin)
   ADP + Glutaredoxin (reduced) → DADP + Glutaredoxin (oxidized) + H2O  (cytosol)
   Genes: k141_269_44 or (k141_121_44 and k141_145_320 and k141_145_321) or (k141_145_320 and k141_145_321 and k141_216_22) or (k141_145_320 and k141_145_321 and k141_269_44) or (k141_145_320 and k141_145_321 and k141_272_50)

138. Ribonucleoside-diphosphate reductase (GDP), EC 1.17.4.1
   GDP + Reduced thioredoxin → DGDP + H2O + Oxidized thioredoxin  (cytosol)
   Genes: k141_223_65 or k141_51_6 or (k141_145_320 and k141_145_321) or (k141_223_65 and k141_95_18) or (k141_231_14 and k141_95_18) or (k141_51_6 and k141_95_18) or (k141_95_17 and k141_95_18) or (k141_145_320 and k141_145_321 and k141_145_322) or (k141_223_65 and k141_95_17 and k141_95_18) or (k141_51_6 and k141_95_17 and k141_95_18)

139. Deoxyguanylate kinase (dGMP:ATP), EC 2.7.4.12, 2.7.4.13, 2.7.4.8
   ATP + DGMP ⇌ ADP + DGDP  (cytosol)
   Genes: k141_121_9

140. Nucleoside-diphosphate kinase (ATP:dGDP), EC 2.7.4.6
   ATP + DGDP ⇌ ADP + DGTP  (cytosol)
   Genes: k141_231_39 or k141_3_70

141. Nucleoside triphosphate pyrophosphorylase (dgtp), EC 3.6.1.-, 3.6.1.19, 3.6.1.9
   DGTP + H2O → DGMP + H+ + Diphosphate  (cytosol)
   Genes: k141_145_215 or k141_240_100

142. 5'-nucleotidase (dGMP), EC 3.1.3.5, 3.1.3.89
   DGMP + H2O → Deoxyguanosine + Phosphate  (cytosol)
   Genes: k141_145_255 or k141_179_55 or k141_189_184 or k141_212_111 or k141_282_64 or k141_29_158

143. Nucleoside triphosphate tripolyhydrolase, EC 3.1.5.1
   DGTP + H2O → Deoxyguanosine + Inorganic triphosphate  (cytosol)
   Genes: k141_240_41

144. Ribonucleoside-diphosphate reductase (GDP) (glutaredoxin)
   GDP + Glutaredoxin (reduced) → DGDP + Glutaredoxin (oxidized) + H2O  (cytosol)
   Genes: k141_269_44 or (k141_121_44 and k141_145_320 and k141_145_321) or (k141_145_320 and k141_145_321 and k141_216_22) or (k141_145_320 and k141_145_321 and k141_269_44) or (k141_145_320 and k141_145_321 and k141_272_50)

145. Ribonucleoside-diphosphate reductase (UDP), EC 1.17.4.1
   Reduced thioredoxin + UDP → DUDP + H2O + Oxidized thioredoxin  (cytosol)
   Genes: k141_145_215 or k141_223_65 or k141_51_6 or (k141_145_320 and k141_145_321) or (k141_223_65 and k141_95_18) or (k141_231_14 and k141_95_18) or (k141_51_6 and k141_95_18) or (k141_95_17 and k141_95_18) or (k141_145_320 and k141_145_321 and k141_145_322) or (k141_223_65 and k141_95_17 and k141_95_18) or (k141_51_6 and k141_95_17 and k141_95_18)

146. Ribonucleoside-diphosphate reductase (UDP) (glutaredoxin)
   Glutaredoxin (reduced) + UDP → DUDP + Glutaredoxin (oxidized) + H2O  (cytosol)
   Genes: k141_269_44 or (k141_121_44 and k141_145_320 and k141_145_321) or (k141_145_320 and k141_145_321 and k141_216_22) or (k141_145_320 and k141_145_321 and k141_269_44) or (k141_145_320 and k141_145_321 and k141_272_50)

147. Ribonucleoside triphosphate reductase  ATP, EC 1.17.4.2
   ATP + Reduced thioredoxin → DATP + H2O + Oxidized thioredoxin  (cytosol)
   Genes: k141_179_35 or k141_223_65

148. Ribonucleoside-triphosphate reductase (ATP) (flavodoxin)
   ATP + Flavodoxin (reduced) - obsolete → DATP + Flavodoxin (oxidized) - obsolete + H2O  (cytosol)
   Genes: (k141_145_90 and k141_179_35) or (k141_179_35 and k141_258_91) or (k141_145_90 and k141_179_35 and k141_179_36 and k141_212_91) or (k141_179_35 and k141_179_36 and k141_212_91 and k141_258_91)

149. Ribonucleoside triphosphate reductase  GTP, EC 1.17.4.2
   GTP + Reduced thioredoxin → DGTP + H2O + Oxidized thioredoxin  (cytosol)
   Genes: k141_179_35 or k141_223_65

150. Ribonucleoside-triphosphate reductase (GTP) (flavodoxin)
   Flavodoxin (reduced) - obsolete + GTP → DGTP + Flavodoxin (oxidized) - obsolete + H2O  (cytosol)
   Genes: (k141_145_90 and k141_179_35) or (k141_179_35 and k141_258_91) or (k141_145_90 and k141_179_35 and k141_179_36 and k141_212_91) or (k141_179_35 and k141_179_36 and k141_212_91 and k141_258_91)

Subsystem: Nucleotide Salvage Pathway